One subsystem of Achromobacter xylosoxidans G1413 (cristalzucsd/Achromobacter_xylosoxidans), a genome-scale metabolic model of Achromobacter xylosoxidans: 22 reactions and 42 genes.
The model file names no subsystems; reactions are grouped by the subsystem or pathway that their identifiers have in BiGG, VMH, KEGG or MetaCyc, so a group may be only a fragment of its pathway.

1. 3-deoxy-D-arabino-heptulosonate 7-phosphate synthetase, EC 2.5.1.54
   Phosphoenolpyruvate + D-Erythrose 4-phosphate + H2O => Phosphate + 2-Dehydro-3-deoxy-D-arabino-heptonate 7-phosphate  (cytoplasm)
   Genes: fig|222.441.peg.5866 or fig|222.441.peg.3851

2. 3-dehydroquinate synthase, EC 4.2.3.4
   2-Dehydro-3-deoxy-D-arabino-heptonate 7-phosphate => Phosphate + 3-Dehydroquinate  (cytoplasm)
   Genes: fig|222.441.peg.1110

3. 3-dehydroquinate dehydratase, irreversible, EC 4.2.1.10
   3-Dehydroquinate => 3-Dehydroshikimate + H2O  (cytoplasm)
   Genes: fig|222.441.peg.238

4. Shikimate dehydrogenase, EC 1.1.1.25, 1.1.1.282
   H+ + 3-Dehydroshikimate + NADPH <=> Shikimate + NADP+  (cytoplasm)
   Genes: fig|222.441.peg.250 or fig|222.441.peg.250 or fig|222.441.peg.5192 or fig|222.441.peg.1549

5. Shikimate kinase, EC 2.7.1.71
   Shikimate + ATP => H+ + ADP + Shikimate 5-phosphate  (cytoplasm)
   Genes: fig|222.441.peg.1109

6. 3-phosphoshikimate 1-carboxyvinyltransferase, EC 2.5.1.19
   Phosphoenolpyruvate + Shikimate 5-phosphate <=> Phosphate + 5-O-(1-Carboxyvinyl)-3-phosphoshikimate  (cytoplasm)
   Genes: fig|222.441.peg.6082

7. Chorismate synthase, EC 4.2.3.5
   5-O-(1-Carboxyvinyl)-3-phosphoshikimate => Phosphate + Chorismate  (cytoplasm)
   Genes: fig|222.441.peg.2682

8. Anthranilate synthase, EC 4.1.3.27
   Chorismate + L-Glutamine => H+ + L-Glutamate + Anthranilate + Pyruvate  (cytoplasm)
   Genes: fig|222.441.peg.547 and (fig|222.441.peg.546 or fig|222.441.peg.545 or fig|222.441.peg.545)

9. Anthranilate phosphoribosyltransferase, EC 2.4.2.18
   Anthranilate + 5-Phospho-alpha-D-ribose 1-diphosphate => N-(5-Phospho-D-ribosyl)anthranilate + Diphosphate  (cytoplasm)
   Genes: fig|222.441.peg.548

10. Phosphoribosylanthranilate isomerase (irreversible), EC 5.3.1.24
   N-(5-Phospho-D-ribosyl)anthranilate => 1-(2-Carboxyphenylamino)-1-deoxy-D-ribulose 5-phosphate  (cytoplasm)
   Genes: fig|222.441.peg.2705

11. Indole-3-glycerol-phosphate synthase, EC 4.1.1.48
   H+ + 1-(2-Carboxyphenylamino)-1-deoxy-D-ribulose 5-phosphate => C'-(3-Indolyl)-glycerol 3-phosphate + H2O + CO2  (cytoplasm)
   Genes: fig|222.441.peg.549

12. Tryptophan synthase (indoleglycerol phosphate), EC 4.1.2.8, 4.2.1.20
   C'-(3-Indolyl)-glycerol 3-phosphate => Glyceraldehyde 3-phosphate + Indole  (cytoplasm)
   Genes: (fig|222.441.peg.4589 or fig|222.441.peg.6307) and (fig|222.441.peg.6305 or fig|222.441.peg.4587)

13. Tryptophanase (L-tryptophan), EC 4.1.99.1
   L-Tryptophan + H2O <=> Ammonium + Indole + Pyruvate  (cytoplasm)
   Genes: fig|222.441.peg.6019

14. Tryptophan synthase (indole), EC 4.2.1.122, 4.2.1.20
   L-Serine + Indole => L-Tryptophan + H2O  (cytoplasm)
   Genes: (fig|222.441.peg.6307 or fig|222.441.peg.4589) and (fig|222.441.peg.6305 or fig|222.441.peg.4587)

15. Tryptophan synthase (indoleglycerol phosphate), EC 4.2.1.20
   L-Serine + C'-(3-Indolyl)-glycerol 3-phosphate => Glyceraldehyde 3-phosphate + L-Tryptophan + H2O  (cytoplasm)
   Genes: (fig|222.441.peg.6307 or fig|222.441.peg.4589) and (fig|222.441.peg.6305 or fig|222.441.peg.4587)

16. Phenylalanine transaminase, EC 2.6.1.57, 2.6.1.5, 2.6.1.9, 2.6.1.1
   2-Oxoglutarate + L-Phenylalanine <=> Phenylpyruvate + L-Glutamate  (cytoplasm)
   Genes: fig|222.441.peg.257 or fig|222.441.peg.6602 or fig|222.441.peg.2944 or fig|222.441.peg.3412 or fig|222.441.peg.3536 or fig|222.441.peg.3537 or fig|222.441.peg.4174 or fig|222.441.peg.4651 or fig|222.441.peg.4995 or fig|222.441.peg.5152 or fig|222.441.peg.5521 or fig|222.441.peg.5521 or fig|222.441.peg.1394 or fig|222.441.peg.1002 or fig|222.441.peg.6084 or fig|222.441.peg.4680 or fig|222.441.peg.740 or fig|222.441.peg.2637

17. Tyrosine transaminase, EC 2.6.1.57, 2.6.1.5, 2.6.1.9, 2.6.1.1
   2-Oxoglutarate + L-Tyrosine <=> 3-(4-Hydroxyphenyl)pyruvate + L-Glutamate  (cytoplasm)
   Genes: fig|222.441.peg.4680 or fig|222.441.peg.6640

18. Prephenate dehydratase, EC 4.2.1.91, 4.2.1.51
   H+ + Prephenate <=> Phenylpyruvate + H2O + CO2  (cytoplasm)
   Genes: fig|222.441.peg.4492

19. Chorismate mutase, EC 5.4.99.5
   Chorismate => Prephenate  (cytoplasm)
   Genes: fig|222.441.peg.6085

20. Prephenate dehydrogenase, EC 1.3.1.12
   NAD+ + Prephenate => 3-(4-Hydroxyphenyl)pyruvate + NADH + CO2  (cytoplasm)
   Genes: fig|222.441.peg.6083

21. Quinate dehydrogenase (NADP)
   NADP+ + Quinate => 2 H+ + 3-Dehydroquinate + NADPH  (cytoplasm)
   Genes: fig|222.441.peg.1549

22. Quinate dehydrogenase, EC 1.1.1.24, 1.1.1.282
   NAD+ + Quinate => 2 H+ + 3-Dehydroquinate + NADH  (cytoplasm)
   Genes: fig|222.441.peg.1549

Genes: fig|222.441.peg.250, fig|222.441.peg.5192, fig|222.441.peg.1549, fig|222.441.peg.6019, fig|222.441.peg.6307, fig|222.441.peg.4589, fig|222.441.peg.6305, fig|222.441.peg.4587, fig|222.441.peg.6082, fig|222.441.peg.547, fig|222.441.peg.546, fig|222.441.peg.545, fig|222.441.peg.548, fig|222.441.peg.6085, fig|222.441.peg.2682, fig|222.441.peg.549, fig|222.441.peg.238, fig|222.441.peg.5866, fig|222.441.peg.3851, fig|222.441.peg.257, fig|222.441.peg.6602, fig|222.441.peg.2944, fig|222.441.peg.3412, fig|222.441.peg.3536, fig|222.441.peg.3537, fig|222.441.peg.4174, fig|222.441.peg.4651, fig|222.441.peg.4995, fig|222.441.peg.5152, fig|222.441.peg.5521, fig|222.441.peg.1394, fig|222.441.peg.1002, fig|222.441.peg.6084, fig|222.441.peg.4680, fig|222.441.peg.740, fig|222.441.peg.2637, fig|222.441.peg.6083, fig|222.441.peg.2705, fig|222.441.peg.6640, fig|222.441.peg.1109, fig|222.441.peg.1110, fig|222.441.peg.4492

Subsystem: Tyrosine, Tryptophan, and Phenylalanine Metabolism